iECED1_1282 (pascalaldo/bigg_models_data): Arginine and Proline Metabolism
Organism: an organism or community that the file does not name
41 reactions and 39 genes.

1. acetylornithine deacetylase, EC 3.5.1.14, 3.5.1.16
   H2O + N2-Acetyl-L-ornithine → Acetate + Ornithine  (cytosol)
   Genes: ECED1_4662

2. ornithine carbamoyltransferase, EC 2.1.3.3
   Carbamoyl phosphate + Ornithine ⇌ H+ + Phosphate + L-Citrulline  (cytosol)
   Genes: ECED1_5107

3. argininosuccinate synthase, EC 6.3.4.5
   L-Aspartate + ATP + L-Citrulline → AMP + H+ + Diphosphate + N(omega)-(L-Arginino)succinate  (cytosol)
   Genes: ECED1_3831

4. argininosuccinate lyase, EC 4.3.2.1
   N(omega)-(L-Arginino)succinate ⇌ L-Arginine + Fumarate  (cytosol)
   Genes: ECED1_4665

5. arginine decarboxylase, EC 4.1.1.19
   H+ + L-Arginine → Agmatine + CO2  (cytosol)
   Genes: ECED1_4851

6. agmatinase, EC 3.5.3.11
   Agmatine + H2O → Urea + Putrescine  (cytosol)
   Genes: ECED1_3399

7. Putrescine Transaminase, EC 2.6.1.29, 2.6.1.82
   2-Oxoglutarate + Putrescine → L-Glutamate + 4-Aminobutanal  (cytosol)
   Genes: ECED1_3741

8. Aminobutyraldehyde dehydrogenase, EC 1.2.1.-, 1.2.1.19, 1.2.1.3
   H2O + 4-Aminobutanal + NAD+ → 4-Aminobutanoate + 2 H+ + NADH  (cytosol)
   Genes: ECED1_1598

9. 4-aminobutyrate transaminase, EC 2.6.1.19
   4-Aminobutanoate + 2-Oxoglutarate → L-Glutamate + Succinic semialdehyde  (cytosol)
   Genes: ECED1_3115

10. N-acetylglutamate synthase, EC 2.3.1.1
   Acetyl-CoA + L-Glutamate → H+ + CoA + N-Acetyl-L-glutamate  (cytosol)
   Genes: ECED1_3274

11. acetylglutamate kinase, EC 2.7.2.8
   ATP + N-Acetyl-L-glutamate → ADP + N-Acetyl-L-glutamyl 5-phosphate  (cytosol)
   Genes: ECED1_4664

12. N-acetyl-g-glutamyl-phosphate reductase, EC 1.2.1.38
   Phosphate + NADP+ + N-Acetyl-L-glutamate 5-semialdehyde ⇌ H+ + N-Acetyl-L-glutamyl 5-phosphate + NADPH  (cytosol)
   Genes: ECED1_4663

13. acetylornithine transaminase, EC 2.6.1.11
   N2-Acetyl-L-ornithine + 2-Oxoglutarate ⇌ L-Glutamate + N-Acetyl-L-glutamate 5-semialdehyde  (cytosol)
   Genes: ECED1_1950 or ECED1_4023

14. N-acetylornithine deacetylase
   N-Acetyl-L-glutamate 5-semialdehyde + H2O → L-Glutamate 5-semialdehyde + Acetate  (cytosol)
   Genes: ECED1_4662

15. L-glutamate 5-semialdehyde dehydratase (spontaneous)
   L-Glutamate 5-semialdehyde → 1-Pyrroline-5-carboxylate + H+ + H2O  (cytosol)
   Genes: none (spontaneous)

16. 1-pyrroline-5-carboxylate dehydrogenase, EC 1.2.1.88, 1.5.1.12
   1-Pyrroline-5-carboxylate + NAD+ + 2 H2O → H+ + NADH + L-Glutamate  (cytosol)
   Genes: ECED1_1170

17. glutamate 5-kinase, EC 2.7.2.11
   ATP + L-Glutamate → ADP + L-Glutamate 5-phosphate  (cytosol)
   Genes: ECED1_0276

18. glutamate-5-semialdehyde dehydrogenase, EC 1.2.1.41
   H+ + L-Glutamate 5-phosphate + NADPH → L-Glutamate 5-semialdehyde + NADP+ + Phosphate  (cytosol)
   Genes: ECED1_0277

19. 2 keto 4 methylthiobutyrate transamination, EC 2.6.1.5, 2.6.1.57
   L-Glutamate + 2-keto-4-methylthiobutyrate → 2-Oxoglutarate + L-Methionine  (cytosol)
   Genes: ECED1_4768

20. Succinylornithine transaminase, EC 2.6.1.81
   N2-Succinyl-L-ornithine + 2-Oxoglutarate → L-Glutamate + N2-Succinyl-L-glutamate 5-semialdehyde  (cytosol)
   Genes: ECED1_1950

21. Succinylglutamic semialdehyde dehydrogenase, EC 1.2.1.71
   N2-Succinyl-L-glutamate 5-semialdehyde + NAD+ + H2O → 2 H+ + NADH + N2-Succinyl-L-glutamate  (cytosol)
   Genes: ECED1_1948

22. Succinylglutamate desuccinylase, EC 3.5.1.96
   N2-Succinyl-L-glutamate + H2O → L-Glutamate + Succinate  (cytosol)
   Genes: ECED1_1946

23. pyrroline-5-carboxylate reductase, EC 1.5.1.2
   2 H+ + 1-Pyrroline-5-carboxylate + NADPH → L-Proline + NADP+  (cytosol)
   Genes: ECED1_0409

24. Proline dehydrogenase, EC 1.5.-.-, 1.5.99.8
   FAD + L-Proline → H+ + FADH2 + 1-Pyrroline-5-carboxylate  (cytosol)
   Genes: ECED1_1170

25. gamma-hydroxybutyrate dehydrogenase (NADH), EC 1.1.1.61
   H+ + NADH + Succinic semialdehyde ⇌ gamma-hydroxybutyrate + NAD+  (cytosol)
   Genes: ECED1_4582

26. succinate-semialdehyde dehydrogenase (NAD), EC 1.2.1.16, 1.2.1.24
   Succinic semialdehyde + NAD+ + H2O → 2 H+ + NADH + Succinate  (cytosol)
   Genes: ECED1_1654

27. succinate-semialdehyde dehydrogenase (NADP), EC 1.2.1.16, 1.2.1.79
   Succinic semialdehyde + NADP+ + H2O → 2 H+ + Succinate + NADPH  (cytosol)
   Genes: ECED1_3114 or ECED1_1654

28. spermidine synthase, EC 2.5.1.16
   S-Adenosylmethioninamine + Putrescine → H+ + 5-Methylthioadenosine + Spermidine  (cytosol)
   Genes: ECED1_0125

29. methylthioadenosine nucleosidase, EC 3.2.2.16, 3.2.2.9
   5-Methylthioadenosine + H2O → Adenine + 5-Methylthio-D-ribose  (cytosol)
   Genes: ECED1_0166

30. Glutathionylspermidine synthetase, EC 6.3.1.8, 6.3.1.9
   ATP + Spermidine + Reduced glutathione → H+ + Phosphate + ADP + Glutathionylspermidine  (cytosol)
   Genes: ECED1_3638

31. Glutathionylspermidine amidase, EC 3.5.1.-, 3.5.1.78
   Glutathionylspermidine + H2O → Spermidine + Reduced glutathione  (cytosol)
   Genes: ECED1_3638

32. Spermidine acetyltransferase, EC 2.3.1.57
   Acetyl-CoA + Spermidine → H+ + CoA + N1-Acetylspermidine  (cytosol)
   Genes: ECED1_1752

33. Spermidine acetyltransferase (N8), EC 2.3.1.57, 2.6.1.29
   Acetyl-CoA + Spermidine → N8-Acetylspermidine + CoA + H+  (cytosol)
   Genes: ECED1_1752

34. Arginine succinyltransferase, EC 2.3.1.109
   Succinyl-CoA + L-Arginine → H+ + N2-Succinyl-L-arginine + CoA  (cytosol)
   Genes: ECED1_1949

35. Succinylarginine dihydrolase, EC 3.5.3.23
   2 H+ + N2-Succinyl-L-arginine + 2 H2O → N2-Succinyl-L-ornithine + 2 Ammonium + CO2  (cytosol)
   Genes: ECED1_1947

36. Ornithine Decarboxylase, EC 4.1.1.17
   H+ + Ornithine → Putrescine + CO2  (cytosol)
   Genes: ECED1_3428

37. adenosylmethionine decarboxylase, EC 4.1.1.50
   S-Adenosyl-L-methionine + H+ → S-Adenosylmethioninamine + CO2  (cytosol)
   Genes: ECED1_0124

38. aminopropylcadaverine synthase, EC 2.5.1, 2.5.1.16
   1,5-Diaminopentane + S-Adenosylmethioninamine → H+ + 5-Methylthioadenosine + N-3-aminopropyl-1,5-diaminopentane  (cytosol)
   Genes: ECED1_0125

39. aminopeptidase (pro-gly)
   L-Prolinylglycine + H2O → Glycine + L-Proline  (cytosol)
   Genes: ECED1_5113 or ECED1_0271 or ECED1_2954 or ECED1_0962

40. arginine decarboxylase, EC 4.1.1.19
   H+ + L-Arginine → Agmatine + CO2  (periplasm)
   Genes: ECED1_3401

41. carbamoyl-phosphate synthase (glutamine-hydrolysing), EC 6.3.5.5
   2 ATP + H2O + Bicarbonate + L-Glutamine → 2 H+ + Phosphate + L-Glutamate + Carbamoyl phosphate + 2 ADP  (cytosol)
   Genes: ECED1_0030 and ECED1_0031